Alanine and Aspartate Metabolism in an organism or community that the file does not name
Subsystem of SRR9206234.asm1 (Gibbons-Lab/2021_microbiome_course_data), a genome-scale metabolic model of an organism or community that the file does not name. It holds 9 reactions and 13 genes.
The model file names no subsystems; reactions are grouped by the subsystem or pathway that their identifiers have in BiGG, VMH, KEGG or MetaCyc, so a group may be only a fragment of its pathway.

1. Alanine racemase, EC 5.1.1.1
   L-Alanine <-> D-Alanine  (cytosol)
   Genes: k141_18_57 or k141_56_64

2. L-alanine transaminase, EC 2.6.1.2
   2-Oxoglutarate + L-Alanine <-> L-Glutamate + Pyruvate  (cytosol)
   Genes: k141_29_49 or k141_64_26 or k141_86_198

3. Aspartate transaminase, EC 2.6.1.1
   2-Oxoglutarate + L-Aspartate <-> L-Glutamate + Oxaloacetate  (cytosol)
   Genes: k141_29_49 or k141_48_149 or k141_86_198

4. L-asparaginase, EC 3.5.1.1, 3.5.1.38, 3.5.5.4
   L-Asparagine + H2O -> L-Aspartate + Ammonium  (periplasm)
   Genes: k141_23_94 or k141_35_177

5. L-asparaginase, EC 3.5.1.1, 3.5.1.38, 3.5.5.4
   L-Asparagine + H2O -> L-Aspartate + Ammonium  (cytosol)
   Genes: k141_23_94 or k141_35_177 or k141_94_245

6. Asparagine synthase (glutamine-hydrolysing), EC 6.3.5.4
   L-Aspartate + ATP + L-Glutamine + H2O -> AMP + L-Asparagine + L-Glutamate + H+ + Diphosphate  (cytosol)
   Genes: k141_35_153 or k141_94_245

7. Asparagine synthetase, EC 6.3.1.1, 6.3.5.4
   L-Aspartate + ATP + Ammonium -> AMP + L-Asparagine + H+ + Diphosphate  (cytosol)
   Genes: k141_23_94 or k141_35_153 or k141_89_362

8. L-aspartate oxidase, EC 1.4.3.16, 1.4.3.2
   L-Aspartate + H2O + O2 -> Hydrogen peroxide + Ammonium + Oxaloacetate  (cytosol)
   Genes: k141_26_75

9. L-aspartase, EC 4.3.1.1
   L-Aspartate -> Fumarate + Ammonium  (cytosol)
   Genes: k141_23_92